AGORA2 Staphylococcus aureus M0239: Tryptophan metabolism
Organism: Staphylococcus aureus M0239
9 reactions and 15 genes.

1. Acetyl Coenzyme A C-Acetyltransferase, EC 2.3.1.9
   2 Acetyl-CoA ⇌ Acetoacetyl-CoA + CoA  (cytosol)
   Genes: (SY7_RS04305 or SY7_RS15880 or SY7_RS15285) or (SY7_RS04305 or SY7_RS15880)

2. anthranilate synthase, EC 4.1.3.27
   chorismate + L-glutamine → anthranilate + L-glutamate + H+ + Pyruvate  (cytosol)
   Genes: 1157018.3.201_2.peg or 1157018.3.769_1.peg or 1157018.3.770_2.peg

3. anthranilate phosphoribosyltransferase, EC 2.4.2.18
   anthranilate + 5-Phospho-alpha-D-ribose 1-diphosphate → Diphosphate + N-(5-Phospho-D-ribosyl)anthranilate  (cytosol)
   Genes: 1157018.3.771_5.peg

4. phosphoribosylanthranilate isomerase, EC 5.3.1.24
   N-(5-Phospho-D-ribosyl)anthranilate ⇌ 1-(2-Carboxyphenylamino)-1-deoxy-D-ribulose 5-phosphate  (cytosol)
   Genes: 1157018.3.773_6.peg

5. indole-3-glycerol-phosphate synthase, EC 4.1.1.48
   1-(2-Carboxyphenylamino)-1-deoxy-D-ribulose 5-phosphate + H+ → C-(3-Indolyl)-glycerol 3-phosphate + CO2 + H2O  (cytosol)
   Genes: 1157018.3.772_9.peg

6. tryptophan synthase (indoleglycerol phosphate), EC 4.2.1.20
   C-(3-Indolyl)-glycerol 3-phosphate + L-serine → Glyceraldehyde 3-phosphate + H2O + L-tryptophan  (cytosol)
   Genes: 1157018.3.774_11.peg or 1157018.3.775_10.peg

7. (1S,2R)-1-C-(indol-3-yl)glycerol 3-phosphate, EC 4.2.1.20
   C-(3-Indolyl)-glycerol 3-phosphate ⇌ Glyceraldehyde 3-phosphate + Indole  (cytosol)
   Genes: SY7_RS07845 and SY7_RS07840

8. tryptophan synthase (indole), EC 4.2.1.122, 4.2.1.20
   Indole + L-serine → H2O + L-tryptophan  (cytosol)
   Genes: SY7_RS07845 and SY7_RS07840

9. anthranilate synthase 2, EC 4.1.3.27
   chorismate + Ammonium → anthranilate + H2O + H+ + Pyruvate  (cytosol)
   Genes: SY7_RS07820 and SY7_RS07815

Genes: SY7_RS04305, SY7_RS15880, SY7_RS15285, 1157018.3.771_5.peg, 1157018.3.201_2.peg, 1157018.3.769_1.peg, 1157018.3.770_2.peg, SY7_RS07820, SY7_RS07815, 1157018.3.772_9.peg, 1157018.3.773_6.peg, 1157018.3.774_11.peg, 1157018.3.775_10.peg, SY7_RS07845, SY7_RS07840